One subsystem of AGORA2 Escherichia coli P0299438 2, a genome-scale metabolic model of Escherichia coli P0299438 2, version 2.01: 21 reactions and 25 genes.

- L-aspartate + ATP -> 4-Phospho-L-aspartate + ADP in the cytosol. aspartate kinase, irreversible, encoded by 1116152.3.4110.peg or 1116152.3.4192.peg or 1116152.3.4561.peg.
- L-Aspartate 4-semialdehyde + NADP+ + phosphate <-> 4-Phospho-L-aspartate + H+ + NADPH in the cytosol. aspartate-semialdehyde dehydrogenase (EC 1.2.1.11), encoded by 1116152.3.3529_2.peg.
- Choline + NAD+ -> betaine aldehyde + H+ + NADH in the cytosol. choline dehydrogenase (EC 1.1.1.-, 1.1.1.1), encoded by ECP02994382_RS05820.
- betaine aldehyde + H2O + NAD+ -> glycine betaine + 2 H+ + NADH in the cytosol. betaine-aldehyde dehydrogenase (EC 1.2.1.8), encoded by ECP02994382_RS05825.
- betaine aldehyde + H2O + NADP+ -> glycine betaine + 2 H+ + NADPH in the cytosol. betaine-aldehyde dehydrogenase (EC 1.2.1.8), encoded by ECP02994382_RS05825.
- L-homoserine + NAD+ <-> L-Aspartate 4-semialdehyde + H+ + NADH in the cytosol. homoserine dehydrogenase (NADH) (EC 1.1.1.3), encoded by 1116152.3.4110_1.peg or 1116152.3.4561_1.peg.
- L-homoserine + NADP+ <-> L-Aspartate 4-semialdehyde + H+ + NADPH in the cytosol. homoserine dehydrogenase (NADPH) (EC 1.1.1.3), encoded by 1116152.3.4110.peg or 1116152.3.4561.peg.
- ATP + L-homoserine -> ADP + H+ + O-phosphonato-L-homoserine(2-) in the cytosol. homoserine kinase (EC 2.7.1.39), encoded by 1116152.3.4562_6.peg.
- H2O + O-phosphonato-L-homoserine(2-) -> phosphate + L-threonine in the cytosol. Threonine Synthase (EC 4.2.3.1), encoded by 1116152.3.4563.peg.
- L-threonine -> Acetaldehyde + Glycine in the cytosol. Threonine aldolase, encoded by 1116152.3.657.peg.
- Glycine + H+ + Lipoylprotein -> S-Aminomethyldihydrolipoylprotein + CO2 in the cytosol. glycine-cleavage complex (EC 1.4.4.2), encoded by ECP02994382_RS15170.
- S-Aminomethyldihydrolipoylprotein + 5,6,7,8-Tetrahydrofolate -> Dihydrolipolprotein + 5,10-Methylenetetrahydrofolate + Ammonium in the cytosol. glycine cleavage complex (EC 2.1.2.10), encoded by ECP02994382_RS15180 and ECP02994382_RS15175.
- Dihydrolipolprotein + NAD+ -> H+ + Lipoylprotein + NADH in the cytosol. glycine-cleavage complex (EC 1.8.1.4), encoded by ECP02994382_RS23885 or (ECP02994382_RS15175 and ECP02994382_RS15170) or (unknown gene and ECP02994382_RS15175 and unknown gene).
- L-serine + 5,6,7,8-Tetrahydrofolate <-> Glycine + H2O + 5,10-Methylenetetrahydrofolate in the cytosol. Glycine Hydroxymethyltransferase, Reversible (EC 2.1.2.1), encoded by 1116152.3.2604.peg.
- Acetyl-CoA + Glycine <-> L-2-amino-3-oxobutanoic acid + CoA in the cytosol. glycine C-acetyltransferase (EC 2.3.1.29), encoded by 1116152.3.3072_5.peg or 1116152.3.3729_4.peg.
- NAD+ + L-threonine -> L-2-amino-3-oxobutanoic acid + H+ + NADH in the cytosol. L-threonine dehydrogenase (EC 1.1.1.103), encoded by 1116152.3.3728.peg.
- L-threonine -> 2-Oxobutanoate + Ammonium in the cytosol. L-Threonine Deaminase (EC 4.3.1.19), encoded by 1116152.3.3212_2.peg or 1116152.3.3938_3.peg.
- 3-Phospho-D-glycerate + NAD+ <-> 3-phosphonatooxypyruvate(3-) + H+ + NADH in the cytosol. 3-Phospho-D-glycerateNAD+ 2-oxidoreductase (EC 1.1.1.95), encoded by 1116152.3.822.peg.
- 3-phosphonatooxypyruvate(3-) + L-glutamate -> 2-Oxoglutarate + O-Phospho-L-serine in the cytosol. Phosphoserine Transaminase (EC 2.6.1.52), encoded by 1116152.3.695_2.peg.
- H2O + O-Phospho-L-serine -> phosphate + L-serine in the cytosol. Phosphoserine Phosphatase (L-Serine) (EC 3.1.3.3), encoded by 1116152.3.4544_4.peg.
- D-serine -> Ammonium + Pyruvate in the cytosol. d_Serine deaminase (EC 4.3.1.18), encoded by ECP02994382_RS12350.

Subsystem: Glycine, serine, alanine, and threonine metabolism